Glycerophospholipid metabolism - Bifidobacterium longum NCC2705
KEGG pathway blo00564
Organism: Bifidobacterium longum NCC2705 (Prokaryotes > Bacteria > Actinomycetota > Bifidobacterium)
Derived from the reference map by orthology, which does not show that the pathway is active here.
Class: Metabolism > Lipid metabolism

Reactions:
- Phosphatidate => CDP-diacylglycerol. CTP + Phosphatidate <=> Diphosphate + CDP-diacylglycerol (R01799, EC 2.7.7.41). Catalysed by phosphatidate cytidylyltransferase: cdsA (BL1507).
- sn-Glycerol 3-phosphate <=> Glycerone phosphate. sn-Glycerol 3-phosphate + NAD+ <=> Glycerone phosphate + NADH + H+ (R00842, EC 1.1.1.94). Catalysed by glycerol-3-phosphate dehydrogenase (NAD(P)+): BL0346.
- 1-Acyl-sn-glycerol 3-phosphate => Phosphatidate. Phosphatidate + CoA <=> 1-Acyl-sn-glycerol 3-phosphate + Acyl-CoA (R02241, EC 2.3.1.51). Catalysed by 1-acyl-sn-glycerol-3-phosphate acyltransferase: BL1424.
- sn-Glycerol 3-phosphate <=> Glycerone phosphate. sn-Glycerol 3-phosphate + NADP+ <=> Glycerone phosphate + NADPH + H+ (R00844, EC 1.1.1.94). Catalysed by glycerol-3-phosphate dehydrogenase (NAD(P)+): BL0346.
- sn-Glycerol 3-phosphate => CDP-glycerol. CTP + sn-Glycerol 3-phosphate <=> Diphosphate + CDP-glycerol (R00856, EC 2.7.7.39). Catalysed by glycerol-3-phosphate cytidylyltransferase: BL0210.
- CDP-diacylglycerol => Phosphatidylglycerophosphate. CDP-diacylglycerol + sn-Glycerol 3-phosphate <=> CMP + Phosphatidylglycerophosphate (R01801, EC 2.7.8.5). Catalysed by CDP-diacylglycerol---glycerol-3-phosphate 3-phosphatidyltransferase: pgsA3 (BL1412).
- CDP-diacylglycerol + Phosphatidylglycerol => Cardiolipin. Phosphatidylglycerol + CDP-diacylglycerol <=> Cardiolipin + CMP (R02030, EC 2.7.8.41). Catalysed by cardiolipin synthase (CMP-forming): pgsA (BL0750).

Other genes on the map:
- BL0581: hypothetical protein with alpha beta hydrolase domain at C-terminus [K01048; EC 3.1.1.5]
